Pathway: DNA replication - Serratia sp. FS14
KEGG pathway serf03030
Organism: Serratia sp. FS14 (Prokaryotes > Bacteria > Enterobacteria > Serratia)
Genes are placed on KEGG's reference pathway by orthology. The organism may not use every step.
Class: Genetic Information Processing > Replication and repair

Genes
  L085_12130: hypothetical protein [K02345; EC 2.7.7.7]
  L085_18990: DNA polymerase III subunit theta [K02345; EC 2.7.7.7]
  L085_24130: DNA polymerase III subunit epsilon [K02342; EC 2.7.7.7]
  dnaE (L085_09220): DNA polymerase III subunit alpha [K02337; EC 2.7.7.7]
  L085_23180: DNA polymerase III subunits gamma and tau [K02343; EC 2.7.7.7]
  L085_19155: DNA polymerase III subunit delta' [K02341; EC 2.7.7.7]
  holA (L085_22580): DNA polymerase III subunit delta [K02340; EC 2.7.7.7]
  L085_01045: DNA polymerase III subunit psi [K02344; EC 2.7.7.7]
  L085_01615: DNA polymerase III subunit chi [K02339; EC 2.7.7.7]
  L085_04600: DNA polymerase III subunit beta [K02338; EC 2.7.7.7]
  L085_06130: replicative DNA helicase [K02314; EC 5.6.2.3]
  dnaG (L085_06925): DNA primase [K02316; EC 2.7.7.101]
  L085_06180: single-stranded DNA-binding protein [K03111]
  L085_08570: single stranded DNA-binding protein [K03111]
  L085_24135: ribonuclease HI [K03469; EC 3.1.26.4]
  rnhB (L085_09215): ribonuclease HII [K03470; EC 3.1.26.4]
  L085_04310: DNA polymerase I [K02335; EC 2.7.7.7]
  ligA (L085_10910): NAD-dependent DNA ligase LigA [K01972; EC 6.5.1.2]
